Cardiolipin Biosynthesis CL(18:0/16:0/20:5(5Z,8Z,11Z,14Z,17Z)/14:0) (SMP0212141)

Organism: Homo sapiens
Category: Metabolite Pathway / Metabolic

Description
Cardiolipin (CL) is an important component of the inner mitochondrial membrane where it constitutes about 20% of the total lipid composition. It is essential for the optimal function of numerous enzymes that are involved in mitochondrial energy metabolism (Wikipedia). Cardiolipin biosynthesis occurs mainly in the mitochondria, but there also exists an alternative synthesis route for CDP-diacylglycerol that takes place in the endoplasmic reticulum. This second route may supplement this pathway. All membrane-localized enzymes are coloured dark green in the image. First, dihydroxyacetone phosphate (or glycerone phosphate) from glycolysis is used by the cytosolic enzyme glycerol-3-phosphate dehydrogenase [NAD(+)] to synthesize sn-glycerol 3-phosphate. Second, the mitochondrial outer membrane enzyme glycerol-3-phosphate acyltransferase esterifies an acyl-group to the sn-1 position of sn-glycerol 3-phosphate to form 1-acyl-sn-glycerol 3-phosphate (lysophosphatidic acid or LPA). Third, the enzyme 1-acyl-sn-glycerol-3-phosphate acyltransferase converts LPA into phosphatidic acid (PA or 1,2-diacyl-sn-glycerol 3-phosphate) by esterifying an acyl-group to the sn-2 position of the glycerol backbone. PA is then transferred to the inner mitochondrial membrane to continue cardiolipin synthesis. Fourth, magnesium-dependent phosphatidate cytidylyltransferase catalyzes the conversion of PA into CDP-diacylglycerol. Fifth, CDP-diacylglycerol--glycerol-3-phosphate 3-phosphatidyltransferase synthesizes phosphatidylglycerophosphate (PGP). Sixth, phosphatidylglycerophosphatase and protein-tyrosine phosphatase dephosphorylates PGP to form phosphatidylglycerol (PG). Last, cardiolipin synthase catalyzes the synthesis of cardiolipin by transferring a phosphatidyl group from a second CDP-diacylglycerol to PG. It requires a divalent metal cation cofactor.

Reactions among these elements
1. Cytidine triphosphate + PA(18:0/16:0) => Pyrophosphate + CDP-DG(18:0/16:0); catalysed by Phosphatidate cytidylyltransferase 2 (CDS2)
2. Dihydroxyacetone phosphate + NADH => Glycerol 3-phosphate + NAD; catalysed by Glycerol-3-phosphate dehydrogenase [NAD(+)], cytoplasmic (GPD1)
3. CDP-DG(18:0/16:0) + Glycerol 3-phosphate => PGP(18:0/16:0) + Cytidine monophosphate; catalysed by CDP-diacylglycerol--glycerol-3-phosphate 3-phosphatidyltransferase, mitochondrial (PGS1)

Proteins
Glycerol-3-phosphate dehydrogenase [NAD(+)], cytoplasmic (GPD1, P21695); 1-Acyl-sn-glycerol-3-phosphate acyltransferase epsilon (AGPAT5, Q9NUQ2); Phosphatidate cytidylyltransferase 2 (CDS2, O95674); CDP-diacylglycerol--glycerol-3-phosphate 3-phosphatidyltransferase, mitochondrial (PGS1, Q32NB8); Phosphatidylglycerophosphatase and protein-tyrosine phosphatase 1 (PTPMT1, Q8WUK0); Cardiolipin synthase (CRLS1, Q9UJA2); Glycerol-3-phosphate acyltransferase

Genes in the diagram
GPAM

Metabolites
CDP-DG(18:0/16:0); Coenzyme A; Cytidine monophosphate; Cytidine triphosphate; Dihydroxyacetone phosphate; Glycerol 3-phosphate; Heptadecanoyl-CoA; Hydrogen Ion; LysoPA(18:0/0:0); NAD; NADH; PA(18:0/16:0); PG(16:0/16:0); PGP(18:0/16:0); Phosphate; Pyrophosphate; Water

References
PMID 16678169, PMID 21173190, PMID 22409430, PMID 18238778, PMID 16460752, PMID 24549054, PMID 7772607, PMID 14702039, PMID 17974005